Purine metabolism in Lactobacillus salivarius (strain CECT 5713)
Subsystem of Path2Models BMID000000142395, a genome-scale metabolic model of Lactobacillus salivarius (strain CECT 5713). It holds 55 reactions and 46 genes.
The model assigns no subsystems; reactions are grouped by the KEGG pathway of their KEGG reaction, so a group may be only a fragment of its pathway. Arrows are two-way because the pipeline did not curate directions.

1. ATP:pyruvate 2-O-phosphotransferase (MNXR4545_i), EC 2.7.1.40
   pyruvate + ATP <-> H(+) + ADP + phosphoenolpyruvate  (intracellular)
   Genes: HN6_00718

2. GTP:pyruvate 2-O-phosphotransferase (MNXR59149_i), EC 2.7.1.40
   H(+) + pyruvate + GTP <-> H(+) + GDP(2-) + phosphoenolpyruvate  (intracellular)
   Genes: HN6_00718

3. 2'-Deoxyguanosine 5'-diphosphate:oxidized-thioredoxin 2'-oxidoreductase (MNXR55888_i), EC 1.17.4.1
   thioredoxin + GDP(2-) <-> thioredoxin disulfide + H2O + dGDP  (intracellular)
   Genes: HN6_01016 or HN6_01017

4. ATP:dGMP phosphotransferase (MNXR55214_i), EC 2.7.4.12, 2.7.4.8
   dGDP + ADP <-> ATP + dGMP(2-)  (intracellular)
   Genes: HN6_00542

5. 2'-Deoxyguanosine 5'-triphosphate diphosphohydrolase (MNXR3894_i), EC 3.5.4.25, 3.6.1.-, 3.6.1.19, 3.6.1.23, 3.6.1.55, 3.6.1.56
   H2O + dGTP(3-) <-> H(+) + diphosphate(3-) + dGMP(2-)  (intracellular)
   Genes: HN6_00911

6. 5-phosphoribosylamine:diphosphate phospho-alpha-D-ribosyltransferase (glutamate-amidating) (MNXR55597_i), EC 2.4.2.14
   H2O + L-glutamine zwitterion + 5-phosphoribosyl diphosphate <-> diphosphate(3-) + 5-phosphonato-D-ribosylaminium(1-) + L-glutamate  (intracellular)
   Genes: HN6_00586

7. Xanthosine-5'-phosphate:L-glutamine amido-ligase (AMP-forming) (MNXR32727_i), EC 6.3.4.1, 6.3.5.2
   H2O + 5'-xanthylate(2-) + ATP + L-glutamine zwitterion <-> 2 H(+) + diphosphate(3-) + GMP(3-) + AMP + L-glutamate  (intracellular)
   Genes: HN6_01288

8. 5'-Phosphoribosylformylglycinamide:L-glutamine amido-ligase (ADP-forming) (MNXR55855_i), EC 6.3.5.3
   H2O + ATP + L-glutamine zwitterion + N(2)-formyl-N(1)-(5-phospho-D-ribosyl)glycinamide(2-) <-> H(+) + 2-(Formamido)-N1-(5-prime-phosphoribosyl)acetamidine + ADP + L-glutamate + phosphate  (intracellular)
   Genes: HN6_00585

9. 2-(Formamido)-N1-(5-phosphoribosyl)acetamidine cyclo-ligase (ADP-forming) (MNXR55853_i), EC 6.3.3.1
   H(+) + ATP + 2-(Formamido)-N1-(5-prime-phosphoribosyl)acetamidine <-> H(+) + 5-amino-1-(5-phosphonato-D-ribosyl)imidazol-3-ium + ADP + phosphate  (intracellular)
   Genes: HN6_00587

10. 5-amino-1-(5-phospho-D-ribosyl)imidazole:carbon-dioxide ligase (ADP-forming) (MNXR590_i), EC 6.3.4.18
   2 H(+) + 5-carboxylatoamino-1-(5-O-phosphonato-D-ribosyl)imidazole(3-) + ADP + phosphate <-> ATP + 5-amino-1-(5-phosphonato-D-ribosyl)imidazol-3-ium + bicarbonate  (intracellular)
   Genes: HN6_00472 or HN6_01126

11. inosine-5'-phosphate:NADP+ oxidoreductase (aminating) (MNXR2787_i), EC 1.6.6.8, 1.7.1.7
   2 H(+) + GMP(3-) + NADPH <-> IMP(2-) + NH4(+) + NADP(+)  (intracellular)
   Genes: HN6_00942

12. IMP:L-aspartate ligase (GDP-forming) (MNXR54990_i), EC 6.3.4.4
   H(+) + IMP(2-) + L-aspartate(1-) + GTP <-> 2 H(+) + GDP(2-) + N(6)-(1,2-dicarboxylatoethyl)-AMP(4-) + phosphate  (intracellular)
   Genes: HN6_01443

13. N6-(1,2-dicarboxyethyl)AMP AMP-lyase (fumarate-forming) (MNXR514_i), EC 4.3.2.2
   AMP + fumarate(2-) <-> N(6)-(1,2-dicarboxylatoethyl)-AMP(4-)  (intracellular)
   Genes: HN6_00473

14. ATP:GMP phosphotransferase (MNXR55568_i), EC 2.7.4.8
   H(+) + GMP(3-) + ATP <-> GDP(2-) + ADP  (intracellular)
   Genes: HN6_00542

15. ATP:GDP phosphotransferase (MNXR55757_i), EC 2.7.4.6, 2.7.4.8
   H(+) + GTP + ADP <-> ATP + GDP(2-)  (intracellular)
   Genes: HN6_00718

16. IMP:NAD+ oxidoreductase (MNXR3100_i), EC 1.1.1.205
   H(+) + NADH(2-) + 5'-xanthylate(2-) <-> IMP(2-) + H2O + NAD(+)  (intracellular)
   Genes: HN6_01208

17. IMP:diphosphate phospho-D-ribosyltransferase (MNXR55640_i), EC 2.4.2.8
   hypoxanthine + 5-phosphoribosyl diphosphate <-> diphosphate(3-) + IMP(2-)  (intracellular)
   Genes: HN6_01140

18. Inosine 5'-triphosphate pyrophosphohydrolase (MNXR3904_i), EC 3.6.1.-, 3.6.1.19, 3.6.1.8
   H2O + ITP(3-) <-> H(+) + diphosphate(3-) + IMP(2-)  (intracellular)
   Genes: HN6_00911

19. IMP 1,2-hydrolase (decyclizing) (MNXR3099_i), EC 2.1.2.3, 3.5.4.10
   IMP(2-) + H2O <-> 5-formamido-1-(5-phospho-D-ribosyl)imidazole-4-carboxamide(2-)  (intracellular)
   Genes: HN6_00589

20. 10-Formyltetrahydrofolate:5'-phosphoribosyl-5-amino-4-imidazolecarboxamide formyltransferase (MNXR588_i), EC 2.1.2.3
   10-formyltetrahydrofolate(2-) + 5-amino-1-(5-phospho-D-ribosyl)imidazole-4-carboxamide(2-) <-> 5-formamido-1-(5-phospho-D-ribosyl)imidazole-4-carboxamide(2-) + (6S)-5,6,7,8-tetrahydrofolate  (intracellular)
   Genes: HN6_00589 or HN6_00588 or HN6_00696

21. 5-formaminoimidazole-4-carboxamide-1-beta-D-ribofuranosyl 5'-monophosphate synthetase (MNXR589_i), EC 6.3.4.-
   ATP + 5-amino-1-(5-phospho-D-ribosyl)imidazole-4-carboxamide(2-) + formate <-> 5-formamido-1-(5-phospho-D-ribosyl)imidazole-4-carboxamide(2-) + ADP + phosphate  (intracellular)
   Genes: HN6_00589

22. 10-Formyltetrahydrofolate:5'-phosphoribosylglycinamide formyltransferase (MNXR2551_i), EC 2.1.2.2
   H(+) + N(2)-formyl-N(1)-(5-phospho-D-ribosyl)glycinamide(2-) + (6S)-5,6,7,8-tetrahydrofolate <-> 10-formyltetrahydrofolate(2-) + N(1)-(5-phospho-D-ribosyl)glycinamide(1-)  (intracellular)
   Genes: HN6_00588 or HN6_00589 or HN6_00696

23. 5-Phospho-D-ribosylamine:glycine ligase (ADP-forming) (MNXR4421_i), EC 6.3.4.13
   H(+) + N(1)-(5-phospho-D-ribosyl)glycinamide(1-) + ADP + phosphate <-> glycine + ATP + 5-phosphonato-D-ribosylaminium(1-)  (intracellular)
   Genes: HN6_00590

24. 5'-Inosinate phosphoribohydrolase (MNXR56494_i), EC 3.2.2.12
   hypoxanthine + D-ribose 5-phosphate <-> IMP(2-) + H2O  (intracellular)
   Genes: HN6_01140

25. ATP:polynucleotide adenylyltransferase (MNXR59150_i), EC 2.7.7.19, 2.7.7.48, 2.7.7.6
   ATP + A 3'-phosphopolynucleotide <-> diphosphate(3-) + A 3'-phosphopolynucleotide  (intracellular)
   Genes: HN6_00188 or HN6_00189 or HN6_00283 or HN6_01184

26. GTP:RNA guanylyltransferase (DNA-directed) (MNXR59156_i), EC 2.7.7.48, 2.7.7.6
   A 3'-phosphopolynucleotide + GTP <-> diphosphate(3-) + A 3'-phosphopolynucleotide  (intracellular)
   Genes: HN6_00188 or HN6_00189 or HN6_00283 or HN6_01184

27. Deoxyadenosine 5'-triphosphate:DNA deoxynucleotidyltransferase (DNA-directed) (MNXR14582_i), EC 2.7.7.7
   diphosphate(3-) + DNA <-> dATP + DNA  (intracellular)
   Genes: HN6_00002 or HN6_00450 or HN6_00508 or HN6_00600 or HN6_00716 or HN6_00951 or HN6_01010 or HN6_01013

28. 2'-Deoxyadenosine 5'-triphosphate:oxydized-thioredoxin 2'-oxidoreductase (MNXR4645_i), EC 1.17.4.2
   thioredoxin + ATP <-> thioredoxin disulfide + H2O + dATP  (intracellular)
   Genes: HN6_01111

29. dATP:pyruvate 2-O-phosphotransferase (MNXR59224_i), EC 2.7.1.40
   pyruvate + dATP <-> H(+) + dADP + phosphoenolpyruvate  (intracellular)
   Genes: HN6_00718

30. 2'-Deoxyadenosine 5'-diphosphate:oxidized-thioredoxin 2'-oxidoreductase (MNXR55886_i), EC 1.17.4.1
   thioredoxin + ADP <-> thioredoxin disulfide + H2O + dADP  (intracellular)
   Genes: HN6_01016 or HN6_01017

31. ATP:dAMP phosphotransferase (MNXR55198_i), EC 2.7.4.11, 2.7.4.3
   dADP + ADP <-> ATP + dAMP  (intracellular)
   Genes: HN6_01185

32. ATP:dADP phosphotransferase (MNXR55765_i), EC 2.7.4.6
   ATP + dADP <-> dATP + ADP  (intracellular)
   Genes: HN6_00718

33. 2'-Deoxyguanosine 5'-triphosphate:oxydized-thioredoxin 2'-oxidoreductase (MNXR4647_i), EC 1.17.4.2
   thioredoxin + GTP <-> thioredoxin disulfide + H2O + dGTP(3-)  (intracellular)
   Genes: HN6_01111

34. Deoxyguanosine 5'-triphosphate:DNA deoxynucleotidyltransferase (DNA-directed) (MNXR14583_i), EC 2.7.7.7
   diphosphate(3-) + DNA <-> dGTP(3-) + DNA  (intracellular)
   Genes: HN6_00002 or HN6_00450 or HN6_00508 or HN6_00600 or HN6_00716 or HN6_00951 or HN6_01010 or HN6_01013

35. dGTP:pyruvate 2-O-phosphotransferase (MNXR59293_i), EC 2.7.1.40
   pyruvate + dGTP(3-) <-> H(+) + dGDP + phosphoenolpyruvate  (intracellular)
   Genes: HN6_00718

36. ATP:dGDP phosphotransferase (MNXR55762_i), EC 2.7.4.6
   H(+) + ATP + dGDP <-> dGTP(3-) + ADP  (intracellular)
   Genes: HN6_00718

37. AMP:diphosphate phospho-D-ribosyltransferase (MNXR54984_i), EC 2.4.2.7, 2.4.2.8
   adenine + 5-phosphoribosyl diphosphate <-> diphosphate(3-) + AMP  (intracellular)
   Genes: HN6_00901

38. Xanthosine-5'-phosphate:ammonia ligase (AMP-forming) (MNXR2788_i), EC 6.3.4.1, 6.3.5.2
   2 H(+) + diphosphate(3-) + GMP(3-) + AMP <-> NH4(+) + 5'-xanthylate(2-) + ATP  (intracellular)
   Genes: HN6_01288

39. Adenine aminohydrolase (MNXR473_i), EC 3.5.4.2
   H(+) + adenine + H2O <-> NH4(+) + hypoxanthine  (intracellular)
   Genes: HN6_00770

40. XMP:pyrophosphate phosphoribosyltransferase (MNXR56050_i), EC 2.4.2.22, 2.4.2.8
   9H-xanthine + 5-phosphoribosyl diphosphate <-> diphosphate(3-) + 5'-xanthylate(2-)  (intracellular)
   Genes: HN6_01140 or HN6_01090

41. GMP:diphosphate 5-phospho-alpha-D-ribosyltransferase (MNXR55611_i), EC 2.4.2.22, 2.4.2.7, 2.4.2.8
   guanine + 5-phosphoribosyl diphosphate <-> diphosphate(3-) + GMP(3-)  (intracellular)
   Genes: HN6_01140 or HN6_01090 or HN6_00901

42. GTP diphosphohydrolase (diphosphate-forming) (MNXR3897_i), EC 3.5.4.25, 3.6.1.19, 3.6.1.55, 3.6.1.8, 3.6.1.9
   H2O + GTP <-> H(+) + diphosphate(3-) + GMP(3-)  (intracellular)
   Genes: HN6_00911

43. XTP pyrophosphohydrolase (MNXR3896_i), EC 3.6.1.-, 3.6.1.19
   H(+) + diphosphate(3-) + 5'-xanthylate(2-) <-> XTP(3-) + H2O  (intracellular)
   Genes: HN6_00911

44. 2'-Deoxyinosine-5'-triphosphate pyrophosphohydrolase (MNXR55792_i), EC 3.6.1.-, 3.6.1.19
   dITP + H2O <-> H(+) + diphosphate(3-) + dIMP  (intracellular)
   Genes: HN6_00911

45. 1-(5'-Phosphoribosyl)-5-amino-4-imidazolecarboxamide:pyrophosphate phosphoribosyltransferase (MNXR54985_i), EC 2.4.2.7
   5-phosphoribosyl diphosphate + 5-amino-4-imidazolecarboxyamide <-> diphosphate(3-) + 5-amino-1-(5-phospho-D-ribosyl)imidazole-4-carboxamide(2-)  (intracellular)
   Genes: HN6_00901

46. 1-(5'-Phosphoribosyl)-5-amino-4-(N-succinocarboxamide)-imidazole AMP-lyase (MNXR515_i), EC 4.3.2.2
   (2S)-2-[5-amino-1-(5-O-phosphonato-beta-D-ribosyl)imidazole-4-carboxamido]succinate <-> 5-amino-1-(5-phospho-D-ribosyl)imidazole-4-carboxamide(2-) + fumarate(2-)  (intracellular)
   Genes: HN6_00473

47. ATP:D-ribose-5-phosphate diphosphotransferase (MNXR55861_i), EC 2.7.6.1
   H(+) + AMP + 5-phosphoribosyl diphosphate <-> ATP + D-ribose 5-phosphate  (intracellular)
   Genes: HN6_00264 or HN6_01353

48. D-Ribose 1,5-phosphomutase (MNXR55844_i), EC 5.4.2.2, 5.4.2.7
   alpha-D-ribose 1-phosphate(2-) <-> D-ribose 5-phosphate  (intracellular)
   Genes: HN6_00978

49. ADP-ribose ribophosphohydrolase (MNXR54983_i), EC 3.6.1.-, 3.6.1.13, 3.6.1.21, 3.6.1.53
   H2O + ADP-D-ribose <-> 2 H(+) + AMP + D-ribose 5-phosphate  (intracellular)
   Genes: HN6_00711

50. 1-(5-Phosphoribosyl)-5-amino-4-carboxyimidazole:L-aspartate ligase (ADP-forming) (MNXR4425_i), EC 6.3.2.6
   H(+) + (2S)-2-[5-amino-1-(5-O-phosphonato-beta-D-ribosyl)imidazole-4-carboxamido]succinate + ADP + phosphate <-> ATP + L-aspartate(1-) + 5-amino-1-(5-phosphonato-D-ribosyl)imidazole-4-carboxylate  (intracellular)
   Genes: HN6_00584

51. 5-carboxyamino-1-(5-phospho-D-ribosyl)imidazole carboxymutase (MNXR591_i), EC 5.4.99.18
   5-amino-1-(5-phosphonato-D-ribosyl)imidazole-4-carboxylate <-> 5-carboxylatoamino-1-(5-O-phosphonato-D-ribosyl)imidazole(3-)  (intracellular)
   Genes: HN6_00471

52. ATP:AMP phosphotransferase (MNXR479_i), EC 2.7.4.3
   AMP + ATP <-> 2 ADP  (intracellular)
   Genes: HN6_01185

53. guanosine 3'-diphosphate 5'-triphosphate 5'-phosphohydrolase (MNXR55609_i), EC 3.6.1.11, 3.6.1.40
   2 H(+) + guanosine 3',5'-bis(diphosphate) + phosphate <-> H(+) + guanosine 3'-diphosphate 5'-triphosphate + H2O  (intracellular)
   Genes: HN6_00213

54. ATP:GTP 3'-diphosphotransferase (MNXR55610_i), EC 2.7.6.5
   H(+) + AMP + guanosine 3'-diphosphate 5'-triphosphate <-> ATP + GTP  (intracellular)
   Genes: HN6_00681 or HN6_01086

55. ATP:ADP phosphatransferase (MNXR883_i), EC 2.4.2.12, 2.7.4.6, 3.6.4.10
   ATP + ADP <-> ATP + ADP  (intracellular)
   Genes: HN6_00718